Metabolic pathways - Staphylococcus aureus subsp. aureus 71193 (MSSA) (part 1 of 6)
KEGG pathway sud01100
Organism: Staphylococcus aureus subsp. aureus 71193 (MSSA) (Prokaryotes > Bacteria > Bacilli > Staphylococcus)
Derived from the reference map by orthology, which does not show that the pathway is active here.
Class: Pathway map

Fatty acid biosynthesis, elongation (module M00083, complete in this genome)
1. Acetyl-[acyl-carrier protein] + Malonyl-[acyl-carrier protein] <=> Acetoacetyl-[acp]. Acetyl-[acyl-carrier protein] + Malonyl-[acyl-carrier protein] <=> Acetoacetyl-[acp] + CO2 + Acyl-carrier protein (R04355, EC 2.3.1.179). Catalysed by 3-oxoacyl-[acyl-carrier-protein] synthase II: ST398NM01_0980.
2. Acetoacetyl-[acp] <=> (3R)-3-Hydroxybutanoyl-[acyl-carrier protein]. (3R)-3-Hydroxybutanoyl-[acyl-carrier protein] + NADP+ <=> Acetoacetyl-[acp] + NADPH + H+ (R04533, EC 1.1.1.100). Catalysed by 3-oxoacyl-[acyl-carrier protein] reductase: ST398NM01_1230, ST398NM01_1282.
3. (3R)-3-Hydroxybutanoyl-[acyl-carrier protein] <=> But-2-enoyl-[acyl-carrier protein]. (3R)-3-Hydroxybutanoyl-[acyl-carrier protein] <=> But-2-enoyl-[acyl-carrier protein] + H2O (R04428, EC 4.2.1.59). Catalysed by 3-hydroxyacyl-[acyl-carrier-protein] dehydratase: ST398NM01_2141.
4. But-2-enoyl-[acyl-carrier protein] <=> Butyryl-[acp]. Butyryl-[acp] + NAD+ <=> But-2-enoyl-[acyl-carrier protein] + NADH + H+ (R04429, EC 1.3.1.9). Catalysed by enoyl-[acyl-carrier protein] reductase I: ST398NM01_1006, ST398NM01_2908. Alternatively: Butyryl-[acp] + NADP+ <=> But-2-enoyl-[acyl-carrier protein] + NADPH + H+ (R04430, EC 1.3.1.10). Catalysed by enoyl-[acyl-carrier protein] reductase I: ST398NM01_1006, ST398NM01_2908.
5. Butyryl-[acp] + Malonyl-[acyl-carrier protein] <=> 3-Oxohexanoyl-[acp]. Butyryl-[acp] + Malonyl-[acyl-carrier protein] <=> 3-Oxohexanoyl-[acp] + CO2 + Acyl-carrier protein (R04952, EC 2.3.1.179). Catalysed by 3-oxoacyl-[acyl-carrier-protein] synthase II: ST398NM01_0980.
6. 3-Oxohexanoyl-[acp] <=> (3R)-3-Hydroxyhexanoyl-[acyl-carrier protein]. (3R)-3-Hydroxyhexanoyl-[acyl-carrier protein] + NADP+ <=> 3-Oxohexanoyl-[acp] + NADPH + H+ (R04953, EC 1.1.1.100). Catalysed by 3-oxoacyl-[acyl-carrier protein] reductase: ST398NM01_1230, ST398NM01_1282.
7. (3R)-3-Hydroxyhexanoyl-[acyl-carrier protein] <=> trans-Hex-2-enoyl-[acp]. (3R)-3-Hydroxyhexanoyl-[acyl-carrier protein] <=> trans-Hex-2-enoyl-[acp] + H2O (R04954, EC 4.2.1.59). Catalysed by 3-hydroxyacyl-[acyl-carrier-protein] dehydratase: ST398NM01_2141.
8. trans-Hex-2-enoyl-[acp] <=> Hexanoyl-[acp]. Hexanoyl-[acp] + NAD+ <=> trans-Hex-2-enoyl-[acp] + NADH + H+ (R04955, EC 1.3.1.9). Catalysed by enoyl-[acyl-carrier protein] reductase I: ST398NM01_1006, ST398NM01_2908. Alternatively: Hexanoyl-[acp] + NADP+ <=> trans-Hex-2-enoyl-[acp] + NADPH + H+ (R04956, EC 1.3.1.10). Catalysed by enoyl-[acyl-carrier protein] reductase I: ST398NM01_1006, ST398NM01_2908.
9. Hexanoyl-[acp] + Malonyl-[acyl-carrier protein] <=> 3-Oxooctanoyl-[acp]. Hexanoyl-[acp] + Malonyl-[acyl-carrier protein] <=> 3-Oxooctanoyl-[acp] + CO2 + Acyl-carrier protein (R04957, EC 2.3.1.179). Catalysed by 3-oxoacyl-[acyl-carrier-protein] synthase II: ST398NM01_0980.
10. 3-Oxooctanoyl-[acp] <=> (3R)-3-Hydroxyoctanoyl-[acyl-carrier protein]. (3R)-3-Hydroxyoctanoyl-[acyl-carrier protein] + NADP+ <=> 3-Oxooctanoyl-[acp] + NADPH + H+ (R04536, EC 1.1.1.100). Catalysed by 3-oxoacyl-[acyl-carrier protein] reductase: ST398NM01_1230, ST398NM01_1282.
11. (3R)-3-Hydroxyoctanoyl-[acyl-carrier protein] <=> trans-Oct-2-enoyl-[acp]. (3R)-3-Hydroxyoctanoyl-[acyl-carrier protein] <=> trans-Oct-2-enoyl-[acp] + H2O (R04537, EC 4.2.1.59). Catalysed by 3-hydroxyacyl-[acyl-carrier-protein] dehydratase: ST398NM01_2141.
12. trans-Oct-2-enoyl-[acp] <=> Octanoyl-[acp]. Octanoyl-[acp] + NAD+ <=> trans-Oct-2-enoyl-[acp] + NADH + H+ (R04958, EC 1.3.1.9). Catalysed by enoyl-[acyl-carrier protein] reductase I: ST398NM01_1006, ST398NM01_2908. Alternatively: Octanoyl-[acp] + NADP+ <=> trans-Oct-2-enoyl-[acp] + NADPH + H+ (R04959, EC 1.3.1.10). Catalysed by enoyl-[acyl-carrier protein] reductase I: ST398NM01_1006, ST398NM01_2908.
13. Octanoyl-[acp] + Malonyl-[acyl-carrier protein] <=> 3-Oxodecanoyl-[acp]. Octanoyl-[acp] + Malonyl-[acyl-carrier protein] <=> 3-Oxodecanoyl-[acp] + CO2 + Acyl-carrier protein (R04960, EC 2.3.1.179). Catalysed by 3-oxoacyl-[acyl-carrier-protein] synthase II: ST398NM01_0980.
14. 3-Oxodecanoyl-[acp] <=> (3R)-3-Hydroxydecanoyl-[acyl-carrier protein]. (3R)-3-Hydroxydecanoyl-[acyl-carrier protein] + NADP+ <=> 3-Oxodecanoyl-[acp] + NADPH (R04534, EC 1.1.1.100). Catalysed by 3-oxoacyl-[acyl-carrier protein] reductase: ST398NM01_1230, ST398NM01_1282.
15. (3R)-3-Hydroxydecanoyl-[acyl-carrier protein] <=> trans-Dec-2-enoyl-[acp]. (3R)-3-Hydroxydecanoyl-[acyl-carrier protein] <=> trans-Dec-2-enoyl-[acp] + H2O (R04535, EC 4.2.1.59). Catalysed by 3-hydroxyacyl-[acyl-carrier-protein] dehydratase: ST398NM01_2141.
16. trans-Dec-2-enoyl-[acp] <=> Decanoyl-[acp]. Decanoyl-[acp] + NAD+ <=> trans-Dec-2-enoyl-[acp] + NADH + H+ (R04961, EC 1.3.1.9). Catalysed by enoyl-[acyl-carrier protein] reductase I: ST398NM01_1006, ST398NM01_2908. Alternatively: Decanoyl-[acp] + NADP+ <=> trans-Dec-2-enoyl-[acp] + NADPH + H+ (R04962, EC 1.3.1.10). Catalysed by enoyl-[acyl-carrier protein] reductase I: ST398NM01_1006, ST398NM01_2908.
17. Decanoyl-[acp] + Malonyl-[acyl-carrier protein] <=> 3-Oxododecanoyl-[acp]. Decanoyl-[acp] + Malonyl-[acyl-carrier protein] <=> 3-Oxododecanoyl-[acp] + CO2 + Acyl-carrier protein (R04963, EC 2.3.1.179). Catalysed by 3-oxoacyl-[acyl-carrier-protein] synthase II: ST398NM01_0980.
18. 3-Oxododecanoyl-[acp] <=> (3R)-3-Hydroxydodecanoyl-[acyl-carrier protein]. (3R)-3-Hydroxydodecanoyl-[acyl-carrier protein] + NADP+ <=> 3-Oxododecanoyl-[acp] + NADPH + H+ (R04964, EC 1.1.1.100). Catalysed by 3-oxoacyl-[acyl-carrier protein] reductase: ST398NM01_1230, ST398NM01_1282.
19. (3R)-3-Hydroxydodecanoyl-[acyl-carrier protein] <=> trans-Dodec-2-enoyl-[acp]. (3R)-3-Hydroxydodecanoyl-[acyl-carrier protein] <=> trans-Dodec-2-enoyl-[acp] + H2O (R04965, EC 4.2.1.59). Catalysed by 3-hydroxyacyl-[acyl-carrier-protein] dehydratase: ST398NM01_2141.
20. trans-Dodec-2-enoyl-[acp] <=> Dodecanoyl-[acyl-carrier protein]. Dodecanoyl-[acyl-carrier protein] + NAD+ <=> trans-Dodec-2-enoyl-[acp] + NADH + H+ (R04724, EC 1.3.1.9). Catalysed by enoyl-[acyl-carrier protein] reductase I: ST398NM01_1006, ST398NM01_2908. Alternatively: Dodecanoyl-[acyl-carrier protein] + NADP+ <=> trans-Dodec-2-enoyl-[acp] + NADPH + H+ (R04725, EC 1.3.1.10). Catalysed by enoyl-[acyl-carrier protein] reductase I: ST398NM01_1006, ST398NM01_2908.
21. Dodecanoyl-[acyl-carrier protein] + Malonyl-[acyl-carrier protein] <=> 3-Oxotetradecanoyl-[acp]. Dodecanoyl-[acyl-carrier protein] + Malonyl-[acyl-carrier protein] <=> 3-Oxotetradecanoyl-[acp] + CO2 + Acyl-carrier protein (R04726, EC 2.3.1.179). Catalysed by 3-oxoacyl-[acyl-carrier-protein] synthase II: ST398NM01_0980.
22. 3-Oxotetradecanoyl-[acp] <=> (3R)-3-Hydroxytetradecanoyl-[acyl-carrier protein]. (3R)-3-Hydroxytetradecanoyl-[acyl-carrier protein] + NADP+ <=> 3-Oxotetradecanoyl-[acp] + NADPH + H+ (R04566, EC 1.1.1.100). Catalysed by 3-oxoacyl-[acyl-carrier protein] reductase: ST398NM01_1230, ST398NM01_1282.
23. (3R)-3-Hydroxytetradecanoyl-[acyl-carrier protein] <=> trans-Tetradec-2-enoyl-[acp]. (3R)-3-Hydroxytetradecanoyl-[acyl-carrier protein] <=> trans-Tetradec-2-enoyl-[acp] + H2O (R04568, EC 4.2.1.59). Catalysed by 3-hydroxyacyl-[acyl-carrier-protein] dehydratase: ST398NM01_2141.
24. trans-Tetradec-2-enoyl-[acp] <=> Tetradecanoyl-[acp]. Tetradecanoyl-[acp] + NAD+ <=> trans-Tetradec-2-enoyl-[acp] + NADH + H+ (R04966, EC 1.3.1.9). Catalysed by enoyl-[acyl-carrier protein] reductase I: ST398NM01_1006, ST398NM01_2908. Alternatively: Tetradecanoyl-[acp] + NADP+ <=> trans-Tetradec-2-enoyl-[acp] + NADPH + H+ (R04967, EC 1.3.1.10). Catalysed by enoyl-[acyl-carrier protein] reductase I: ST398NM01_1006, ST398NM01_2908.
25. Tetradecanoyl-[acp] + Malonyl-[acyl-carrier protein] <=> 3-Oxohexadecanoyl-[acp]. Tetradecanoyl-[acp] + Malonyl-[acyl-carrier protein] <=> 3-Oxohexadecanoyl-[acp] + CO2 + Acyl-carrier protein (R04968, EC 2.3.1.179). Catalysed by 3-oxoacyl-[acyl-carrier-protein] synthase II: ST398NM01_0980.
26. 3-Oxohexadecanoyl-[acp] <=> (3R)-3-Hydroxypalmitoyl-[acyl-carrier protein]. (3R)-3-Hydroxypalmitoyl-[acyl-carrier protein] + NADP+ <=> 3-Oxohexadecanoyl-[acp] + NADPH + H+ (R04543, EC 1.1.1.100). Catalysed by 3-oxoacyl-[acyl-carrier protein] reductase: ST398NM01_1230, ST398NM01_1282.
27. (3R)-3-Hydroxypalmitoyl-[acyl-carrier protein] <=> trans-Hexadec-2-enoyl-[acp]. (3R)-3-Hydroxypalmitoyl-[acyl-carrier protein] <=> trans-Hexadec-2-enoyl-[acp] + H2O (R04544, EC 4.2.1.59). Catalysed by 3-hydroxyacyl-[acyl-carrier-protein] dehydratase: ST398NM01_2141.
28. trans-Hexadec-2-enoyl-[acp] <=> Hexadecanoyl-[acp]. Hexadecanoyl-[acp] + NAD+ <=> trans-Hexadec-2-enoyl-[acp] + NADH + H+ (R04969, EC 1.3.1.9). Catalysed by enoyl-[acyl-carrier protein] reductase I: ST398NM01_1006, ST398NM01_2908. Alternatively: Hexadecanoyl-[acp] + NADP+ <=> trans-Hexadec-2-enoyl-[acp] + NADPH + H+ (R04970, EC 1.3.1.10). Catalysed by enoyl-[acyl-carrier protein] reductase I: ST398NM01_1006, ST398NM01_2908.

Citrate cycle (TCA cycle, Krebs cycle) (module M00009, complete in this genome)
1. Acetyl-CoA + Oxaloacetate <=> Citrate. Citrate + CoA <=> Acetyl-CoA + H2O + Oxaloacetate (R00351, EC 2.3.3.5). Catalysed by 2-methylcitrate synthase: ST398NM01_1749.
2. Citrate <=> Isocitrate. Citrate <=> cis-Aconitate + H2O (R01325, EC 4.2.1.3). Catalysed by aconitate hydratase A / 2-methylisocitrate dehydratase: ST398NM01_1352. Then: Isocitrate <=> cis-Aconitate + H2O (R01900, EC 4.2.1.3). Catalysed by aconitate hydratase A / 2-methylisocitrate dehydratase: ST398NM01_1352. Alternatively: Citrate <=> Isocitrate (R01324, EC 4.2.1.3). Catalysed by aconitate hydratase A / 2-methylisocitrate dehydratase: ST398NM01_1352.
3. Isocitrate <=> 2-Oxoglutarate. Isocitrate + NADP+ <=> Oxalosuccinate + NADPH + H+ (R01899, EC 1.1.1.42). Catalysed by isocitrate dehydrogenase: ST398NM01_1748. Then: Oxalosuccinate <=> 2-Oxoglutarate + CO2 (R00268, EC 1.1.1.42). Catalysed by isocitrate dehydrogenase: ST398NM01_1748. Alternatively: Isocitrate + NADP+ <=> 2-Oxoglutarate + CO2 + NADPH + H+ (R00267, EC 1.1.1.42). Catalysed by isocitrate dehydrogenase: ST398NM01_1748.
4. 2-Oxoglutarate + Enzyme N6-(lipoyl)lysine => [Dihydrolipoyllysine-residue succinyltransferase] S-succinyldihydrolipoyllysine. 2-Oxoglutarate + Thiamin diphosphate <=> 3-Carboxy-1-hydroxypropyl-ThPP + CO2 (R00621, EC 1.2.4.2). Catalysed by 2-oxoglutarate dehydrogenase E1 component: ST398NM01_1415. Then: 3-Carboxy-1-hydroxypropyl-ThPP + Enzyme N6-(lipoyl)lysine <=> [Dihydrolipoyllysine-residue succinyltransferase] S-succinyldihydrolipoyllysine + Thiamin diphosphate (R03316, EC 1.2.4.2). Catalysed by 2-oxoglutarate dehydrogenase E1 component: ST398NM01_1415. Alternatively: 2-Oxoglutarate + Enzyme N6-(lipoyl)lysine <=> [Dihydrolipoyllysine-residue succinyltransferase] S-succinyldihydrolipoyllysine + CO2 (R01700, EC 1.2.4.2). Catalysed by 2-oxoglutarate dehydrogenase E1 component: ST398NM01_1415.
5. [Dihydrolipoyllysine-residue succinyltransferase] S-succinyldihydrolipoyllysine => Succinyl-CoA + Enzyme N6-(dihydrolipoyl)lysine. Succinyl-CoA + Enzyme N6-(dihydrolipoyl)lysine <=> CoA + [Dihydrolipoyllysine-residue succinyltransferase] S-succinyldihydrolipoyllysine (R02570, EC 2.3.1.61). Catalysed by 2-oxoglutarate dehydrogenase E2 component (dihydrolipoamide succinyltransferase): ST398NM01_1414.
6. Enzyme N6-(dihydrolipoyl)lysine <=> Enzyme N6-(lipoyl)lysine. Enzyme N6-(dihydrolipoyl)lysine + NAD+ <=> Enzyme N6-(lipoyl)lysine + NADH + H+ (R07618, EC 1.8.1.4). Catalysed by dihydrolipoyl dehydrogenase: ST398NM01_1093, ST398NM01_1584.
* Alternative to steps 4-5: 2-Oxoglutarate <=> Succinyl-CoA. 2 Reduced ferredoxin + Succinyl-CoA + CO2 + 2 H+ <=> 2 Oxidized ferredoxin + 2-Oxoglutarate + CoA (R01197, EC 1.2.7.11, 1.2.7.3). Catalysed by 2-oxoglutarate/2-oxoacid ferredoxin oxidoreductase subunit alpha: ST398NM01_1291; 2-oxoglutarate/2-oxoacid ferredoxin oxidoreductase subunit beta: ST398NM01_1292.
7. Succinyl-CoA <=> Succinate. ATP + Succinate + CoA <=> ADP + Orthophosphate + Succinyl-CoA (R00405, EC 6.2.1.5). Catalysed by succinyl-CoA synthetase alpha subunit: ST398NM01_1246; succinyl-CoA synthetase beta subunit: ST398NM01_1245.
8. Succinate <=> Fumarate. Quinone + Succinate <=> Hydroquinone + Fumarate (R02164, EC 1.3.5.1). Catalysed by succinate dehydrogenase flavoprotein subunit: ST398NM01_1144; succinate dehydrogenase iron-sulfur subunit: ST398NM01_1145; succinate dehydrogenase cytochrome b subunit: ST398NM01_1143.
9. Fumarate <=> (S)-Malate. (S)-Malate <=> Fumarate + H2O (R01082, EC 4.2.1.2). Catalysed by fumarate hydratase, class II: ST398NM01_1917.
10. (S)-Malate <=> Oxaloacetate. (S)-Malate + Quinone <=> Oxaloacetate + Hydroquinone (R00361, EC 1.1.5.4). Catalysed by malate dehydrogenase (quinone): ST398NM01_2418, ST398NM01_2655.

Tetrahydrofolate biosynthesis, GTP => THF (module M00126, complete in this genome)
1. GTP <=> Formamidopyrimidine nucleoside triphosphate. GTP + H2O <=> Formamidopyrimidine nucleoside triphosphate (R00428, EC 3.5.4.16). Catalysed by GTP cyclohydrolase IB: ST398NM01_0641.
2. Formamidopyrimidine nucleoside triphosphate <=> 2,5-Diaminopyrimidine nucleoside triphosphate. Formamidopyrimidine nucleoside triphosphate + H2O <=> 2,5-Diaminopyrimidine nucleoside triphosphate + Formate (R05046, EC 3.5.4.16). Catalysed by GTP cyclohydrolase IB: ST398NM01_0641.
3. 2,5-Diaminopyrimidine nucleoside triphosphate <=> 2,5-Diamino-6-(5'-triphosphoryl-3',4'-trihydroxy-2'-oxopentyl)-amino-4-oxopyrimidine (R05048, EC 3.5.4.16). Catalysed by GTP cyclohydrolase IB: ST398NM01_0641.
4. 2,5-Diamino-6-(5'-triphosphoryl-3',4'-trihydroxy-2'-oxopentyl)-amino-4-oxopyrimidine <=> 7,8-Dihydroneopterin 3'-triphosphate. 7,8-Dihydroneopterin 3'-triphosphate + H2O <=> 2,5-Diamino-6-(5'-triphosphoryl-3',4'-trihydroxy-2'-oxopentyl)-amino-4-oxopyrimidine (R04639, EC 3.5.4.16). Catalysed by GTP cyclohydrolase IB: ST398NM01_0641.
5. 7,8-Dihydroneopterin 3'-triphosphate <=> Dihydroneopterin phosphate. Reaction R04638. No gene is listed for this step.
6. Dihydroneopterin phosphate <=> 7,8-Dihydroneopterin. Reaction R04621. No gene is listed for this step.
* Alternative to steps 5-6: 7,8-Dihydroneopterin 3'-triphosphate <=> 7,8-Dihydroneopterin. 7,8-Dihydroneopterin 3'-triphosphate + 3 H2O <=> 7,8-Dihydroneopterin + 3 Orthophosphate (R04620, EC 3.1.3.1). Catalysed by alkaline phosphatase: ST398NM01_2676.
7. 7,8-Dihydroneopterin <=> 6-(Hydroxymethyl)-7,8-dihydropterin. 7,8-Dihydroneopterin <=> Glycolaldehyde + 6-(Hydroxymethyl)-7,8-dihydropterin (R03504, EC 4.1.2.25). Catalysed by 7,8-dihydroneopterin aldolase/epimerase/oxygenase: ST398NM01_0581.
8. 6-(Hydroxymethyl)-7,8-dihydropterin <=> 6-Hydroxymethyl-7,8-dihydropterin diphosphate. ATP + 6-(Hydroxymethyl)-7,8-dihydropterin <=> AMP + 6-Hydroxymethyl-7,8-dihydropterin diphosphate (R03503, EC 2.7.6.3). Catalysed by 2-amino-4-hydroxy-6-hydroxymethyldihydropteridine diphosphokinase: ST398NM01_0582.
9. From the product of step 7: 6-(Hydroxymethyl)-7,8-dihydropterin <=> Dihydropteroate. 6-(Hydroxymethyl)-7,8-dihydropterin + 4-Aminobenzoate <=> Dihydropteroate + H2O (R03066, EC 2.5.1.15). Catalysed by dihydropteroate synthase: ST398NM01_0580.
10. From the product of step 8: 6-Hydroxymethyl-7,8-dihydropterin diphosphate <=> Dihydropteroate. 6-Hydroxymethyl-7,8-dihydropterin diphosphate + 4-Aminobenzoate <=> Diphosphate + Dihydropteroate (R03067, EC 2.5.1.15). Catalysed by dihydropteroate synthase: ST398NM01_0580.
11. Dihydropteroate <=> Dihydrofolate. ATP + Dihydropteroate + L-Glutamate <=> ADP + Orthophosphate + Dihydrofolate (R02237, EC 6.3.2.12, 6.3.2.17). Catalysed by dihydrofolate synthase / folylpolyglutamate synthase: ST398NM01_1717.
12. Dihydrofolate <=> Tetrahydrofolate. Tetrahydrofolate + NAD+ <=> Dihydrofolate + NADH + H+ (R00936, EC 1.5.1.3). Catalysed by dihydrofolate reductase: ST398NM01_1427. Alternatively: Tetrahydrofolate + NADP+ <=> Dihydrofolate + NADPH + H+ (R00939, EC 1.5.1.3). Catalysed by dihydrofolate reductase: ST398NM01_1427.

Pentose phosphate pathway (Pentose phosphate cycle) (module M00004, complete in this genome)
1. beta-D-Glucose 6-phosphate <=> D-Glucono-1,5-lactone 6-phosphate. beta-D-Glucose 6-phosphate + NADP+ <=> D-Glucono-1,5-lactone 6-phosphate + NADPH + H+ (R02736, EC 1.1.1.363, 1.1.1.49). Catalysed by glucose-6-phosphate 1-dehydrogenase: ST398NM01_1571. Alternatively: beta-D-Glucose 6-phosphate + NAD+ <=> D-Glucono-1,5-lactone 6-phosphate + NADH + H+ (R10907, EC 1.1.1.363). Catalysed by glucose-6-phosphate 1-dehydrogenase: ST398NM01_1571.
2. D-Glucono-1,5-lactone 6-phosphate <=> 6-Phospho-D-gluconate. D-Glucono-1,5-lactone 6-phosphate + H2O <=> 6-Phospho-D-gluconate (R02035, EC 3.1.1.31). Catalysed by 6-phosphogluconolactonase: ST398NM01_2016.
3. 6-Phospho-D-gluconate <=> D-Ribulose 5-phosphate. 6-Phospho-D-gluconate + NADP+ <=> D-Ribulose 5-phosphate + CO2 + NADPH + H+ (R01528, EC 1.1.1.44). Catalysed by 6-phosphogluconate dehydrogenase: ST398NM01_1576. Alternatively: 6-Phospho-D-gluconate + NAD+ <=> D-Ribulose 5-phosphate + CO2 + NADH + H+ (R10221, EC 1.1.1.343). Catalysed by 6-phosphogluconate dehydrogenase: ST398NM01_1576.
4. D-Ribulose 5-phosphate <=> D-Xylulose 5-phosphate (R01529, EC 5.1.3.1). Catalysed by ribulose-phosphate 3-epimerase: ST398NM01_1221.
5. From the product of step 3: D-Ribulose 5-phosphate <=> D-Ribose 5-phosphate. D-Ribose 5-phosphate <=> D-Ribulose 5-phosphate (R01056, EC 5.3.1.6). Catalysed by ribose 5-phosphate isomerase A: ST398NM01_2388.
6. D-Ribose 5-phosphate + D-Xylulose 5-phosphate <=> Sedoheptulose 7-phosphate + D-Glyceraldehyde 3-phosphate. Sedoheptulose 7-phosphate + D-Glyceraldehyde 3-phosphate <=> D-Ribose 5-phosphate + D-Xylulose 5-phosphate (R01641, EC 2.2.1.1). Catalysed by transketolase: ST398NM01_1344.
7. Sedoheptulose 7-phosphate + D-Glyceraldehyde 3-phosphate <=> D-Erythrose 4-phosphate + D-Fructose 6-phosphate (R08575, EC 2.2.1.2). Catalysed by transaldolase: ST398NM01_1832.
8. D-Erythrose 4-phosphate + D-Xylulose 5-phosphate <=> D-Fructose 6-phosphate + D-Glyceraldehyde 3-phosphate. D-Fructose 6-phosphate + D-Glyceraldehyde 3-phosphate <=> D-Erythrose 4-phosphate + D-Xylulose 5-phosphate (R01067, EC 2.2.1.1). Catalysed by transketolase: ST398NM01_1344.
9. D-Fructose 6-phosphate <=> alpha-D-Glucose 6-phosphate. alpha-D-Glucose 6-phosphate <=> D-Fructose 6-phosphate (R13199, EC 5.3.1.9). Catalysed by glucose-6-phosphate isomerase: ST398NM01_0945.
10. alpha-D-Glucose 6-phosphate <=> beta-D-Glucose 6-phosphate (R02739, EC 5.3.1.9). Catalysed by glucose-6-phosphate isomerase: ST398NM01_0945.

Valine/isoleucine biosynthesis, pyruvate => valine / 2-oxobutanoate => isoleucine (module M00019, complete in this genome)
1. Pyruvate <=> (S)-2-Acetolactate. (S)-2-Acetolactate + CO2 <=> 2 Pyruvate (R00226, EC 2.2.1.6). Catalysed by acetolactate synthase I/II/III large subunit: ST398NM01_2093, ST398NM01_2268; acetolactate synthase I/III small subunit: ST398NM01_2094.
2. (S)-2-Acetolactate <=> 3-Hydroxy-3-methyl-2-oxobutanoic acid (R05071, EC 1.1.1.86). Catalysed by ketol-acid reductoisomerase: ST398NM01_2095.
3. 3-Hydroxy-3-methyl-2-oxobutanoic acid => (R)-2,3-Dihydroxy-3-methylbutanoate. (R)-2,3-Dihydroxy-3-methylbutanoate + NADP+ <=> 3-Hydroxy-3-methyl-2-oxobutanoic acid + NADPH + H+ (R04440, EC 1.1.1.86). Catalysed by ketol-acid reductoisomerase: ST398NM01_2095.
* Alternative to steps 2-3: (S)-2-Acetolactate => (R)-2,3-Dihydroxy-3-methylbutanoate. (R)-2,3-Dihydroxy-3-methylbutanoate + NADP+ <=> (S)-2-Acetolactate + NADPH + H+ (R04439, EC 1.1.1.86). Catalysed by ketol-acid reductoisomerase: ST398NM01_2095.
4. (R)-2,3-Dihydroxy-3-methylbutanoate <=> 3-Methyl-2-oxobutanoic acid. (R)-2,3-Dihydroxy-3-methylbutanoate <=> 3-Methyl-2-oxobutanoic acid + H2O (R04441, EC 4.2.1.9). Catalysed by dihydroxy-acid dehydratase: ST398NM01_2092.
5. 3-Methyl-2-oxobutanoic acid <=> L-Valine. L-Valine + 2-Oxoglutarate <=> 3-Methyl-2-oxobutanoic acid + L-Glutamate (R01214, EC 2.6.1.42). Catalysed by branched-chain amino acid aminotransferase: ST398NM01_0629.
6. New starting compound: 2-Oxobutanoate <=> (S)-2-Aceto-2-hydroxybutanoate. Pyruvate + 2-Oxobutanoate <=> (S)-2-Aceto-2-hydroxybutanoate + CO2 (R08648, EC 2.2.1.6). Catalysed by acetolactate synthase I/II/III large subunit: ST398NM01_2093, ST398NM01_2268; acetolactate synthase I/III small subunit: ST398NM01_2094.
7. (S)-2-Aceto-2-hydroxybutanoate <=> (R)-3-Hydroxy-3-methyl-2-oxopentanoate (R05069, EC 1.1.1.86). Catalysed by ketol-acid reductoisomerase: ST398NM01_2095.
8. (R)-3-Hydroxy-3-methyl-2-oxopentanoate => (R)-2,3-Dihydroxy-3-methylpentanoate. (R)-2,3-Dihydroxy-3-methylpentanoate + NADP+ <=> (R)-3-Hydroxy-3-methyl-2-oxopentanoate + NADPH + H+ (R05068, EC 1.1.1.86). Catalysed by ketol-acid reductoisomerase: ST398NM01_2095.
9. (R)-2,3-Dihydroxy-3-methylpentanoate <=> (S)-3-Methyl-2-oxopentanoic acid. (R)-2,3-Dihydroxy-3-methylpentanoate <=> (S)-3-Methyl-2-oxopentanoic acid + H2O (R05070, EC 4.2.1.9). Catalysed by dihydroxy-acid dehydratase: ST398NM01_2092.
10. (S)-3-Methyl-2-oxopentanoic acid <=> L-Isoleucine. L-Isoleucine + 2-Oxoglutarate <=> (S)-3-Methyl-2-oxopentanoic acid + L-Glutamate (R02199, EC 2.6.1.42). Catalysed by branched-chain amino acid aminotransferase: ST398NM01_0629.

De novo purine biosynthesis, PRPP + glutamine => IMP (module M00048, complete in this genome)
1. 5-Phospho-alpha-D-ribose 1-diphosphate + L-Glutamine <=> 5-Phosphoribosylamine. 5-Phosphoribosylamine + Diphosphate + L-Glutamate <=> L-Glutamine + 5-Phospho-alpha-D-ribose 1-diphosphate + H2O (R01072, EC 2.4.2.14). Catalysed by amidophosphoribosyltransferase: ST398NM01_1068.
2. 5-Phosphoribosylamine <=> 5'-Phosphoribosylglycinamide. ATP + 5-Phosphoribosylamine + Glycine <=> ADP + Orthophosphate + 5'-Phosphoribosylglycinamide (R04144, EC 6.3.4.13). Catalysed by phosphoribosylamine---glycine ligase: ST398NM01_1072.
3. 5'-Phosphoribosylglycinamide <=> 5'-Phosphoribosyl-N-formylglycinamide. 10-Formyltetrahydrofolate + 5'-Phosphoribosylglycinamide <=> Tetrahydrofolate + 5'-Phosphoribosyl-N-formylglycinamide (R04325, EC 2.1.2.2). Catalysed by phosphoribosylglycinamide formyltransferase 1: ST398NM01_1070.
4. 5'-Phosphoribosyl-N-formylglycinamide <=> 2-(Formamido)-N1-(5'-phosphoribosyl)acetamidine. ATP + 5'-Phosphoribosyl-N-formylglycinamide + L-Glutamine + H2O <=> ADP + Orthophosphate + 2-(Formamido)-N1-(5'-phosphoribosyl)acetamidine + L-Glutamate (R04463, EC 6.3.5.3). Catalysed by phosphoribosylformylglycinamidine synthase subunit PurS: ST398NM01_1065; phosphoribosylformylglycinamidine synthase subunit PurQ / glutaminase: ST398NM01_1066; phosphoribosylformylglycinamidine synthase subunit PurL: ST398NM01_1067.
5. 2-(Formamido)-N1-(5'-phosphoribosyl)acetamidine <=> Aminoimidazole ribotide. ATP + 2-(Formamido)-N1-(5'-phosphoribosyl)acetamidine <=> ADP + Orthophosphate + Aminoimidazole ribotide (R04208, EC 6.3.3.1). Catalysed by phosphoribosylformylglycinamidine cyclo-ligase: ST398NM01_1069.
6. Aminoimidazole ribotide <=> 5-Carboxyamino-1-(5-phospho-D-ribosyl)imidazole. ATP + Aminoimidazole ribotide + HCO3- <=> ADP + Orthophosphate + 5-Carboxyamino-1-(5-phospho-D-ribosyl)imidazole (R07404, EC 6.3.4.18). Catalysed by 5-(carboxyamino)imidazole ribonucleotide synthase: ST398NM01_1063.
7. 5-Carboxyamino-1-(5-phospho-D-ribosyl)imidazole <=> 1-(5-Phospho-D-ribosyl)-5-amino-4-imidazolecarboxylate (R07405, EC 5.4.99.18). Catalysed by 5-(carboxyamino)imidazole ribonucleotide mutase: ST398NM01_1062.
8. 1-(5-Phospho-D-ribosyl)-5-amino-4-imidazolecarboxylate <=> 1-(5'-Phosphoribosyl)-5-amino-4-(N-succinocarboxamide)-imidazole. ATP + 1-(5-Phospho-D-ribosyl)-5-amino-4-imidazolecarboxylate + L-Aspartate <=> ADP + Orthophosphate + 1-(5'-Phosphoribosyl)-5-amino-4-(N-succinocarboxamide)-imidazole (R04591, EC 6.3.2.6). Catalysed by phosphoribosylaminoimidazole-succinocarboxamide synthase: ST398NM01_1064.
9. 1-(5'-Phosphoribosyl)-5-amino-4-(N-succinocarboxamide)-imidazole <=> 1-(5'-Phosphoribosyl)-5-amino-4-imidazolecarboxamide. 1-(5'-Phosphoribosyl)-5-amino-4-(N-succinocarboxamide)-imidazole <=> Fumarate + 1-(5'-Phosphoribosyl)-5-amino-4-imidazolecarboxamide (R04559, EC 4.3.2.2). Catalysed by adenylosuccinate lyase: ST398NM01_2002.
10. 1-(5'-Phosphoribosyl)-5-amino-4-imidazolecarboxamide <=> 1-(5'-Phosphoribosyl)-5-formamido-4-imidazolecarboxamide. 10-Formyltetrahydrofolate + 1-(5'-Phosphoribosyl)-5-amino-4-imidazolecarboxamide <=> Tetrahydrofolate + 1-(5'-Phosphoribosyl)-5-formamido-4-imidazolecarboxamide (R04560, EC 2.1.2.3). Catalysed by phosphoribosylaminoimidazolecarboxamide formyltransferase / IMP cyclohydrolase: ST398NM01_1071.
11. 1-(5'-Phosphoribosyl)-5-formamido-4-imidazolecarboxamide <=> IMP. IMP + H2O <=> 1-(5'-Phosphoribosyl)-5-formamido-4-imidazolecarboxamide (R01127, EC 3.5.4.10). Catalysed by phosphoribosylaminoimidazolecarboxamide formyltransferase / IMP cyclohydrolase: ST398NM01_1071.

Glycolysis (Embden-Meyerhof pathway), glucose => pyruvate (module M00001, complete in this genome)
1. alpha-D-Glucose <=> alpha-D-Glucose 6-phosphate. ATP + alpha-D-Glucose <=> ADP + alpha-D-Glucose 6-phosphate (R01786, EC 2.7.1.2). Catalysed by glucokinase: ST398NM01_1612.
2. alpha-D-Glucose 6-phosphate <=> D-Fructose 6-phosphate. Reaction R13199 (ST398NM01_0945), as in step 9 of module M00004.
3. D-Fructose 6-phosphate <=> D-Fructose 1,6-bisphosphate. ATP + D-Fructose 6-phosphate <=> ADP + D-Fructose 1,6-bisphosphate (R00756, EC 2.7.1.11). Catalysed by 6-phosphofructokinase 1: ST398NM01_1752.
4. D-Fructose 1,6-bisphosphate <=> Glycerone phosphate + D-Glyceraldehyde 3-phosphate (R01068, EC 4.1.2.13). Catalysed by fructose-bisphosphate aldolase, class I: ST398NM01_2654; fructose-bisphosphate aldolase, class II: ST398NM01_2167.
5. Glycerone phosphate <=> D-Glyceraldehyde 3-phosphate. D-Glyceraldehyde 3-phosphate <=> Glycerone phosphate (R01015, EC 5.3.1.1). Catalysed by triosephosphate isomerase (TIM): ST398NM01_0853.
6. D-Glyceraldehyde 3-phosphate <=> 3-Phospho-D-glyceroyl phosphate. D-Glyceraldehyde 3-phosphate + Orthophosphate + NAD+ <=> 3-Phospho-D-glyceroyl phosphate + NADH + H+ (R01061, EC 1.2.1.12, 1.2.1.59). Catalysed by glyceraldehyde 3-phosphate dehydrogenase (phosphorylating): ST398NM01_0851; glyceraldehyde-3-phosphate dehydrogenase (NAD(P)+) (phosphorylating): ST398NM01_1741. Alternatively: D-Glyceraldehyde 3-phosphate + Orthophosphate + NADP+ <=> 3-Phospho-D-glyceroyl phosphate + NADPH + H+ (R01063, EC 1.2.1.59). Catalysed by glyceraldehyde-3-phosphate dehydrogenase (NAD(P)+) (phosphorylating): ST398NM01_1741.
7. 3-Phospho-D-glyceroyl phosphate <=> 3-Phospho-D-glycerate. ATP + 3-Phospho-D-glycerate <=> ADP + 3-Phospho-D-glyceroyl phosphate (R01512, EC 2.7.2.3). Catalysed by phosphoglycerate kinase: ST398NM01_0852.
8. 3-Phospho-D-glycerate <=> 2-Phospho-D-glycerate. 2-Phospho-D-glycerate <=> 3-Phospho-D-glycerate (R01518, EC 5.4.2.11, 5.4.2.12). Catalysed by 2,3-bisphosphoglycerate-dependent phosphoglycerate mutase: ST398NM01_0453, ST398NM01_2467; 2,3-bisphosphoglycerate-independent phosphoglycerate mutase: ST398NM01_0854.
9. 2-Phospho-D-glycerate <=> Phosphoenolpyruvate. 2-Phospho-D-glycerate <=> Phosphoenolpyruvate + H2O (R00658, EC 4.2.1.11). Catalysed by enolase 1/2/3: ST398NM01_0855.
10. Phosphoenolpyruvate <=> Pyruvate. ATP + Pyruvate <=> ADP + Phosphoenolpyruvate (R00200, EC 2.7.1.40). Catalysed by pyruvate kinase: ST398NM01_1751.

Methionine biosynthesis, aspartate => homoserine => methionine (module M00017, complete in this genome)
1. L-Aspartate <=> 4-Phospho-L-aspartate. ATP + L-Aspartate <=> ADP + 4-Phospho-L-aspartate (R00480, EC 2.7.2.4). Catalysed by aspartate kinase: ST398NM01_1329, ST398NM01_1394.
2. 4-Phospho-L-aspartate <=> L-Aspartate 4-semialdehyde. L-Aspartate 4-semialdehyde + Orthophosphate + NADP+ <=> 4-Phospho-L-aspartate + NADPH + H+ (R02291, EC 1.2.1.11). Catalysed by aspartate-semialdehyde dehydrogenase: ST398NM01_1395.
3. L-Aspartate 4-semialdehyde <=> L-Homoserine. L-Homoserine + NAD+ <=> L-Aspartate 4-semialdehyde + NADH + H+ (R01773, EC 1.1.1.3). Catalysed by homoserine dehydrogenase: ST398NM01_1330. Alternatively: L-Homoserine + NADP+ <=> L-Aspartate 4-semialdehyde + NADPH + H+ (R01775, EC 1.1.1.3). Catalysed by homoserine dehydrogenase: ST398NM01_1330.
4. L-Homoserine <=> O-Succinyl-L-homoserine. Succinyl-CoA + L-Homoserine <=> CoA + O-Succinyl-L-homoserine (R01777, EC 2.3.1.46). Catalysed by homoserine O-acetyltransferase/O-succinyltransferase: ST398NM01_0012.
5. O-Succinyl-L-homoserine <=> L-Cystathionine. O-Succinyl-L-homoserine + L-Cysteine <=> L-Cystathionine + Succinate (R03260, EC 2.5.1.48). Catalysed by cystathionine gamma-synthase: ST398NM01_0439.
6. From the product of step 3: L-Homoserine <=> O-Phospho-L-homoserine. ATP + L-Homoserine <=> ADP + O-Phospho-L-homoserine (R01771, EC 2.7.1.39). Catalysed by homoserine kinase: ST398NM01_1332.
7. O-Phospho-L-homoserine <=> L-Cystathionine. Reaction R13363. No gene is listed for this step.
8. L-Cystathionine <=> L-Homocysteine. L-Cystathionine + H2O <=> L-Homocysteine + Ammonia + Pyruvate (R01286, EC 4.4.1.13). Catalysed by cysteine-S-conjugate beta-lyase: ST398NM01_0438.
9. L-Homocysteine <=> L-Methionine. 5-Methyltetrahydrofolate + L-Homocysteine <=> Tetrahydrofolate + L-Methionine (R00946, EC 2.1.1.13). Catalysed by methionine synthase / methylenetetrahydrofolate reductase (NADH): ST398NM01_0437. Alternatively: 5-Methyltetrahydropteroyltri-L-glutamate + L-Homocysteine <=> Tetrahydropteroyltri-L-glutamate + L-Methionine (R04405, EC 2.1.1.14). Catalysed by 5-methyltetrahydropteroyltriglutamate--homocysteine methyltransferase: ST398NM01_0436.

Riboflavin biosynthesis, plants and bacteria, GTP => riboflavin/FMN/FAD (module M00125, complete in this genome)
1. GTP <=> 2,5-Diamino-6-(5-phospho-D-ribosylamino)pyrimidin-4(3H)-one. GTP + 4 H2O <=> Formate + 2,5-Diamino-6-(5-phospho-D-ribosylamino)pyrimidin-4(3H)-one + 2 Orthophosphate (R00425, EC 3.5.4.25). Catalysed by 3,4-dihydroxy 2-butanone 4-phosphate synthase / GTP cyclohydrolase II: ST398NM01_1820.
2. 2,5-Diamino-6-(5-phospho-D-ribosylamino)pyrimidin-4(3H)-one <=> 5-Amino-6-(5'-phosphoribosylamino)uracil. 2,5-Diamino-6-(5-phospho-D-ribosylamino)pyrimidin-4(3H)-one + H2O <=> 5-Amino-6-(5'-phosphoribosylamino)uracil + Ammonia (R03459, EC 3.5.4.26). Catalysed by diaminohydroxyphosphoribosylaminopyrimidine deaminase / 5-amino-6-(5-phosphoribosylamino)uracil reductase: ST398NM01_1822.
3. 5-Amino-6-(5'-phosphoribosylamino)uracil <=> 5-Amino-6-(5'-phospho-D-ribitylamino)uracil. 5-Amino-6-(5'-phospho-D-ribitylamino)uracil + NADP+ <=> 5-Amino-6-(5'-phosphoribosylamino)uracil + NADPH + H+ (R03458, EC 1.1.1.193). Catalysed by diaminohydroxyphosphoribosylaminopyrimidine deaminase / 5-amino-6-(5-phosphoribosylamino)uracil reductase: ST398NM01_1822.
4. 5-Amino-6-(5'-phospho-D-ribitylamino)uracil <=> 5-Amino-6-(1-D-ribitylamino)uracil. 5-Amino-6-(5'-phospho-D-ribitylamino)uracil + H2O <=> 5-Amino-6-(1-D-ribitylamino)uracil + Orthophosphate (R07280, EC 3.1.3.104). Catalysed by 5-amino-6-(5-phospho-D-ribitylamino)uracil phosphatase: ST398NM01_0971.
5. New starting compound: D-Ribulose 5-phosphate <=> L-3,4-Dihydroxybutan-2-one 4-phosphate. D-Ribulose 5-phosphate <=> L-3,4-Dihydroxybutan-2-one 4-phosphate + Formate (R07281, EC 4.1.99.12). Catalysed by 3,4-dihydroxy 2-butanone 4-phosphate synthase / GTP cyclohydrolase II: ST398NM01_1820.
6. 5-Amino-6-(1-D-ribitylamino)uracil + L-3,4-Dihydroxybutan-2-one 4-phosphate <=> 6,7-Dimethyl-8-(D-ribityl)lumazine. 5-Amino-6-(1-D-ribitylamino)uracil + L-3,4-Dihydroxybutan-2-one 4-phosphate <=> 6,7-Dimethyl-8-(D-ribityl)lumazine + 2 H2O + Orthophosphate (R04457, EC 2.5.1.78). Catalysed by 6,7-dimethyl-8-ribityllumazine synthase: ST398NM01_1819.
